One subsystem of output_orthofinder_from_LF82 (PaulineGHG/aucomana), a genome-scale metabolic model of an organism or community that the file does not name: 3 reactions and 3 genes.

reaction | equation | compartment | EC | gene rule | PMID
MTA/SAH nucleosidase | S-adenosyl-L-homocysteine + H2O → S-ribosyl-L-homocysteine + adenine | cytosol | - | SF0151 | -
S-ribosylhomocysteine lyase | S-ribosyl-L-homocysteine → L-homocysteine + autoinducer 2 | cytosol | - | SF2714 | -
Cystathionine gamma-synthase | O-succinyl-L-homoserine + L-cysteine ⇌ L-cystathionine + H+ + succinate | cytosol | - | SF4017 | -

Subsystem: L-cysteine biosynthesis VI (reverse transsulfuration)